Oscillatoria_formosa_PCC_6407_net_KBase_model (jackmeersman/ComputationalBiologyResearch): Exchange and demand reactions
Organism: Kamptonema formosum PCC 6407
95 reactions.

Boundary reactions, extracellular_0, both ways: H+; Adenosine; Pb; L-alanylglycine; Deoxyuridine; ala-L-Thr-L; PPi; ala-L-glu-L; Cd2+; Cbl; Inosine; H2O; Cytidine; Ca2+; Cu2+; L-Leucine; Thymidine; Cys-Gly; NH3; hexanesulfonate; Fe2+; Gly-Met; Phosphate; Deoxyadenosine; Zn2+; Uridine; ala-L-asp-L; Deoxycytidine; ethanesulfonate; Taurine; Gly-Phe; Spermidine; Gly-Cys; Deoxyguanosine; Putrescine; Gly-Gln; Deoxyinosine; L-Arabinose; Amylotriose; L-Aspartate; Glycine; Na+; Mg; K+; Thyminose; Maltose; L-Lactate; Arsenate; L-Glutamate; Isethionate; butanesulfonate; BET; Gly-Tyr; Sulfate; fe3; L-Proline; Co2+; Cl-; Hg2+; Ala-Leu; L-Cysteate; gly-asp-L; MOPS; D-Ribose; Sulfoacetate; gly-pro-L; H2S2O3; Maltohexaose; Gly-Leu; L-Isoleucine; BIOT; Mn2+; O2; gly-glu-L; methanesulfonate; Ala-Gln; Arsenite; L-Glutamine; met-L-ala-L; L-Valine; gly-asn-L; Ala-His; CO2; D-Glucose; 4-Hydroxybenzoate; Decanoate; Chorismate; Myristic acid; meso-2,6-Diaminopimelate; Thiamine phosphate; ocdca; Folate.

Boundary reactions, cytosol_0, both ways: glycogen(n-1); S-Adenosyl-4-methylthio-2-oxobutanoate; Biomass.